One subsystem of KBase model GCF_000243155.2, a genome-scale metabolic model of Desulfitobacterium dehalogenans ATCC 51507: 3 reactions and 4 genes.
The model file names no subsystems; reactions are grouped by the subsystem or pathway that their identifiers have in BiGG, VMH, KEGG or MetaCyc, so a group may be only a fragment of its pathway.

1. ATP:D-fructose-6-phosphate 1-phosphotransferase, EC 2.7.1.11
   ATP + D-fructose-6-phosphate <-> ADP + H+ + D-fructose-1,6-bisphosphate  (cytosol)
   Genes: DESDE_RS09820 and DESDE_RS11955
   KEGG R00756

2. D-Fructose-1,6-bisphosphate 1-phosphohydrolase, EC 3.1.3.11
   H2O + D-fructose-1,6-bisphosphate -> Phosphate + D-fructose-6-phosphate  (cytosol)
   Genes: DESDE_RS20185
   KEGG R00762

3. D-fructose-1,6-bisphosphate D-glyceraldehyde-3-phosphate-lyase (glycerone-phosphate-forming), EC 4.1.2.13
   D-fructose-1,6-bisphosphate <-> Glycerone-phosphate + Glyceraldehyde3-phosphate  (cytosol)
   Genes: DESDE_RS20195
   KEGG R01068

Subsystem: Methane metabolism